Glycine, serine and threonine metabolism in an organism or community that the file does not name
Subsystem of SRR9205575.asm1 (Gibbons-Lab/2021_microbiome_course_data), a genome-scale metabolic model of an organism or community that the file does not name. It holds 8 reactions and 9 genes.
The model file names no subsystems; reactions are grouped by the subsystem or pathway that their identifiers have in BiGG, VMH, KEGG or MetaCyc, so a group may be only a fragment of its pathway.

- Glycine + H+ + Succinyl-CoA <=> 5-Amino-4-oxopentanoate + CO2 + CoA in the cytosol. ALAS, no gene assigned.
- Choline + NADP+ => Betaine aldehyde + H+ + NADPH in the cytosol. CHOLD3, encoded by k141_47_168.
- Betaine aldehyde + FAD + H2O => FADH2 + Glycine betaine + H+ in the cytosol. BEF, no gene assigned.
- Glycine + H+ + Lipoylprotein S2X => S Aminomethyldihydrolipoylprotein CH6NS2X + CO2 in the cytosol. Glycine-cleavage complex (EC 1.4.4.2), encoded by k141_41_48 or (k141_24_127 and k141_41_48) or (k141_41_48 and k141_57_52) or (k141_41_48 and k141_57_52 and k141_92_158).
- 2-Oxobutanoate + CoA + NAD+ => CO2 + NADH + Propanoyl-CoA in the cytosol. 2-Oxobutanoate dehydrogenase, cytosolic, encoded by (k141_41_218 and k141_65_6) or (k141_41_218 and k141_92_158).
- L-Serine => 2-aminoprop-2-enoate + H2O + H+ in the cytosol. SERDA, encoded by k141_24_208.
- 2-aminoprop-2-enoate + H2O + H+ => Ammonium + Pyruvate in the cytosol. APDH, no gene assigned.
- L-Serine <=> D-Serine in the cytosol. Serine racemase (EC 5.1.1.10, 5.1.1.18), encoded by k141_61_28.

Genes: k141_47_168, k141_41_48, k141_24_127, k141_57_52, k141_92_158, k141_41_218, k141_65_6, k141_24_208, k141_61_28